GCA_025147325.1 (dienerlab/2026_strain_course): UTP and CTP dephosphorylation II
Organism: an organism or community that the file does not name
4 reactions and 5 genes.

1. ATP phosphohydrolase (protein-secreting), EC 7.1.2.2
   H2O + ATP -> H+ + ADP + Phosphate  (cytosol)
   Genes: CP102262_1_2167 or CP102262_1_2440 or CP102262_1_1840 or CP102262_1_2744

2. UTP:ammonia ligase(ADP-forming), EC 6.3.4.2
   ATP + NH3 + UTP -> 2 H+ + ADP + Phosphate + CTP  (cytosol)
   Genes: CP102262_1_2458

3. UTP:L-glutamine amido-ligase (ADP-forming), EC 6.3.4.2
   H2O + ATP + L-Glutamine + UTP -> 2 H+ + ADP + Phosphate + L-Glutamate + CTP  (cytosol)
   Genes: CP102262_1_2458

4. rxn13771, EC 3.6.1.54
   2 H+ + 2 NADH + O2 -> 2 H2O + 2 NAD  (cytosol)